Results_151006_Aerobic_0.25_iMM904_NADcorrected_1127_FTHFLm_Rintala_Aerobic (tlawrence3/Tasmanian-Devil): Oxidative Phosphorylation
Organism: Saccharomyces cerevisiae S288C
10 reactions and 58 genes.
The model file names no subsystems; reactions are grouped by the subsystem or pathway that their identifiers have in BiGG, VMH, KEGG or MetaCyc, so a group may be only a fragment of its pathway.

1. ATP synthase  mitochondrial, EC 3.6.3.14
   ADP [mitochondrion] + 3 H [cytosol] + Phosphate [mitochondrion] → ATP [mitochondrion] + H2O [mitochondrion] + 2 H [mitochondrion]
   Genes: (ATP8 [Q0080] and ATP6 [Q0085] and OLI1 [Q0130] and ATP1 [YBL099W] and ATP3 [YBR039W] and ATP16 [YDL004W] and INH1 [YDL181W] and ATP5 [YDR298C] and ATP17 [YDR377W] and ATP2 [YJR121W] and ATP7 [YKL016C] and ATP14 [YLR295C] and ATP18 [YML081C-A] and ATP4 [YPL078C] and ATP15 [YPL271W]) or (ATP8 [Q0080] and ATP6 [Q0085] and OLI1 [Q0130] and ATP1 [YBL099W] and ATP3 [YBR039W] and ATP16 [YDL004W] and INH1 [YDL181W] and ATP5 [YDR298C] and TIM11 [YDR322C-A] and ATP17 [YDR377W] and ATP2 [YJR121W] and ATP7 [YKL016C] and ATP14 [YLR295C] and ATP18 [YML081C-A] and ATP19 [YOL077W-A] and ATP4 [YPL078C] and ATP15 [YPL271W] and ATP20 [YPR020W])

2. Formate  dehydrogenase  cytosolicmitochondrial, EC 1.2.2.1
   Formate [cytosol] + H [cytosol] + Ubiquinone_6 [mitochondrion] → CO2 [cytosol] + Ubiquinol_6 [mitochondrion]

3. Fumarate reductase, EC 1.3.5.1
   FADH2 + Fumarate → FAD + Succinate  (mitochondrion)
   Genes: OSM1 [YJR051W]

4. NADH dehydrogenase  cytosolicmitochondrial, EC 1.6.99.3
   H [cytosol] + Nicotinamide adenine dinucleotide reduced [cytosol] + Ubiquinone_6 [mitochondrion] → NAD+ [cytosol] + Ubiquinol_6 [mitochondrion]
   Genes: NDE1 [YMR145C] or NDE2 [YDL085W]

5. NADH dehydrogenase  mitochondrial, EC 1.6.99.3
   H + Nicotinamide adenine dinucleotide reduced + Ubiquinone_6 → NAD+ + Ubiquinol_6  (mitochondrion)
   Genes: NDI1 [YML120C] or ACP1 [YKL192C]

6. Inorganic diphosphatase, EC 3.6.1.1
   H2O + Diphosphate → H + 2 Phosphate  (mitochondrion)
   Genes: PPA2 [YMR267W]

7. Succinate dehydrogenase  ubiquinone 6   mitochondrial, EC 1.3.5.1
   FADH2 + Ubiquinone_6 ⇌ FAD + Ubiquinol_6  (mitochondrion)
   Genes: (SDH4 [YDR178W] and SDH3 [YKL141W] and SDH1 [YKL148C] and SDH2 [YLL041C]) or (SDH3 [YKL141W] and SDH1 [YKL148C] and SDH2 [YLL041C] and SHH4 [YLR164W]) or (SDH4 [YDR178W] and SDH1 [YKL148C] and SDH2 [YLL041C] and SHH3 [YMR118C]) or (SDH4 [YDR178W] and SDH9 [YJL045W] and SDH3 [YKL141W] and SDH2 [YLL041C])

8. Thioredoxin reductase (NADPH), EC 1.6.4.5, 1.8.1.9
   H + Nicotinamide adenine dinucleotide phosphate reduced + Oxidized_thioredoxin → NADP+ + Reduced_thioredoxin  (cytosol)
   Genes: (TRR1 [YDR353W] and TRR1 [YDR353W]) or TRX1 [YLR043C] or (TRR1 [YDR353W] and TRX2 [YGR209C])

9. Cytochrome c oxidase  mitochondrial
   4 Ferrocytochrome_c [mitochondrion] + 6 H [mitochondrion] + O2 [mitochondrion] → 4 Ferricytochrome_c [mitochondrion] + 2 H2O [mitochondrion] + 6 H [cytosol]
   Genes: ((COX1 [Q0045] and COX2 [Q0250] and COX3 [Q0275] and COX9 [YDL067C] and COX4 [YGL187C] and COX13 [YGL191W] and COX6 [YHR051W] and COX12 [YLR038C] and COX8 [YLR395C] and COX7 [YMR256C] and COX5A [YNL052W]) and CYC7 [YEL039C]) or ((COX1 [Q0045] and COX2 [Q0250] and COX3 [Q0275] and COX9 [YDL067C] and COX4 [YGL187C] and COX13 [YGL191W] and COX6 [YHR051W] and COX12 [YLR038C] and COX8 [YLR395C] and COX7 [YMR256C] and COX5A [YNL052W]) and CYC1 [YJR048W]) or ((COX1 [Q0045] and COX2 [Q0250] and COX3 [Q0275] and COX9 [YDL067C] and COX4 [YGL187C] and COX13 [YGL191W] and COX6 [YHR051W] and COX5B [YIL111W] and COX12 [YLR038C] and COX8 [YLR395C] and COX7 [YMR256C]) and CYC1 [YJR048W]) or ((COX1 [Q0045] and COX2 [Q0250] and COX3 [Q0275] and COX9 [YDL067C] and COX4 [YGL187C] and COX13 [YGL191W] and COX6 [YHR051W] and COX5B [YIL111W] and COX12 [YLR038C] and COX8 [YLR395C] and COX7 [YMR256C]) and CYC7 [YEL039C])

10. Ubiquinol 6 cytochrome c reductase
   2 Ferricytochrome_c [mitochondrion] + 1.5 H [mitochondrion] + Ubiquinol_6 [mitochondrion] → 2 Ferrocytochrome_c [mitochondrion] + 1.5 H [cytosol] + Ubiquinone_6 [mitochondrion]
   Genes: ((COB [Q0105] and COR1 [YBL045C] and QCR7 [YDR529C] and RIP1 [YEL024W] and QCR6 [YFR033C] and QCR9 [YGR183C] and QCR10 [YHR001W-A] and QCR8 [YJL166W] and CYT1 [YOR065W] and QCR2 [YPR191W]) and CYC7 [YEL039C]) or ((COB [Q0105] and COR1 [YBL045C] and QCR7 [YDR529C] and RIP1 [YEL024W] and QCR6 [YFR033C] and QCR9 [YGR183C] and QCR10 [YHR001W-A] and QCR8 [YJL166W] and CYT1 [YOR065W] and QCR2 [YPR191W]) and CYC1 [YJR048W])